214675.23.man (O2U/Lepto-Gluc-Metab): beta-Alanine metabolism
Organism: an organism or community that the file does not name
5 reactions and 18 genes.
The model file names no subsystems; reactions are grouped by the subsystem or pathway that their identifiers have in BiGG, VMH, KEGG or MetaCyc, so a group may be only a fragment of its pathway.
Identifiers like lil:LA_0869 are KEGG genes, often of other species, which seem to stand in for this genome's matching genes.

- 3-Aminopropanal + H2O + NAD ⇌ NADH + 2 H+ + beta-Alanine in the cytosol. 3-aminopropanal:NAD+ oxidoreductase (EC 1.2.1.-, 1.2.1.19, 1.2.1.3), encoded by lil:LA_0869 or sld:T261_0279.
- beta-Alanine + Pantoate + ATP → PAN + PPi + AMP + 2 H+ in the cytosol. Pantoate:Beta-Alanine Ligase (Amp-Forming) (EC 6.3.2.1), encoded by lis:LIL_11577.
- 3-Hydroxypropanoyl-CoA ⇌ H2O + Acrylyl-CoA in the cytosol. 3-Hydroxypropionyl-CoA hydro-lyase (EC 4.2.1.116, 4.2.1.17), encoded by lie:LIF_A2699 or lil:LA_1032 or lis:LIL_10573.
- Acrylyl-CoA + FADH2 → Propionyl-CoA + FAD in the cytosol. Propanoyl-Coa:(Acceptor) 2,3-Oxidoreductase (EC 1.3.99.3), encoded by sfla:SPHFLASMR4Y_01522 or lic:LIC_13281 or lil:LA_3363 or lil:LA_3627 or lkm:EFP84_03675 or lkm:EFP84_15395 or lic:LIC_11350 or lil:LA_1930 or lic:LIC_12551 or laj:A0128_11770 or bsed:DN745_03645.
- L-Aspartate + H+ → beta-Alanine + CO2 in the cytosol. L-Aspartate 1-Carboxy-Lyase (Beta-Alanine-Forming) (EC 4.1.1.11, 4.1.1.15), encoded by lis:LIL_12205.

Genes: sfla:SPHFLASMR4Y_01522, lic:LIC_13281, lil:LA_3363, lil:LA_3627, lkm:EFP84_03675, lkm:EFP84_15395, lic:LIC_11350, lil:LA_1930, lic:LIC_12551, laj:A0128_11770, bsed:DN745_03645, lis:LIL_11577, lil:LA_0869, sld:T261_0279, lie:LIF_A2699, lil:LA_1032, lis:LIL_10573, lis:LIL_12205